Organism: Bos taurus
Category: Metabolite Pathway / Metabolic
Propagated by homology from SMP0015937

Summary:
A triglyceride (TG, triacylglycerol, TAG, or triacylglyceride) is an ester derived from glycerol and three fatty acids. Triglycerides are the main constituents of body fat in humans and other animals, as well as vegetable fat. They are also present in the blood to enable the bidirectional transference of adipose fat and blood glucose from the liver, and are a major component of human skin oils (Wikipedia). De novo biosynthesis of triglycerides is also known as the phosphatidic acid pathway, and it is mainly associated with the liver and adipose tissue. All membrane-localized enzymes are coloured dark green in the image. First, dihydroxyacetone phosphate (or glycerone phosphate) from glycolysis is used by the cytosolic enzyme glycerol-3-phosphate dehydrogenase [NAD(+)] to synthesize sn-glycerol 3-phosphate. Second, the mitochondrial outer membrane enzyme glycerol-3-phosphate acyltransferase esterifies an acyl-group to the sn-1 position of sn-glycerol 3-phosphate to form 1-acyl-sn-glycerol 3-phosphate (lysophosphatidic acid or LPA). The next three steps are localized to the endoplasmic reticulum membrane. The enzyme 1-acyl-sn-glycerol-3-phosphate acyltransferase converts LPA into phosphatidic acid (1,2-diacyl-sn-glycerol 3-phosphate) by esterifying an acyl-group to the sn-2 position of the glycerol backbone. Next, magnesium-dependent phosphatidate phosphatase catalyzes the conversion of phosphatidic acid into diacylglycerol. Last, the enzyme diacylglycerol O-acyltransferase synthesizes triacylglycerol from diacylglycerol and a fatty acyl-CoA.

Proteins:
Glycerol-3-phosphate dehydrogenase [NAD(+)], cytoplasmic (GPD1, Q5EA88); Dihydroxyacetone phosphate acyltransferase (GNPAT, A4IF87); Lipin 1 (LPIN1, E1BPE8); Diacylglycerol O-acyltransferase 1 (DGAT1, Q8MK44); 1-acyl-sn-glycerol-3-phosphate acyltransferase alpha (AGPAT1, Q95JH2)

Metabolites:
Arachidonyl-CoA; Coenzyme A; DG(16:0/20:4(5Z,8Z,11Z,14Z)/0:0); Dihydroxyacetone phosphate; Glycerol 3-phosphate; Hydrogen Ion; LPA(16:0/0:0); NAD; NADH; PA(16:0/20:4(5Z,8Z,11Z,14Z)); Palmityl-CoA; Phosphate; TG(16:0/20:4(5Z,8Z,11Z,14Z)/20:4(5Z,8Z,11Z,14Z))[iso3]; Water

Reactions and transport:
1. NADH + Dihydroxyacetone phosphate + Hydrogen Ion => NAD + Glycerol 3-phosphate; catalysed by Glycerol-3-phosphate dehydrogenase [NAD(+)], cytoplasmic (GPD1)
2. Palmityl-CoA + Glycerol 3-phosphate => Coenzyme A + LPA(16:0/0:0); catalysed by Dihydroxyacetone phosphate acyltransferase (GNPAT)
3. Transport: LPA(16:0/0:0) [Mitochondrial Outer Membrane] => LPA(16:0/0:0) [Endoplasmic Reticulum Membrane]
4. Arachidonyl-CoA + LPA(16:0/0:0) => Coenzyme A + PA(16:0/20:4(5Z,8Z,11Z,14Z)); catalysed by 1-acyl-sn-glycerol-3-phosphate acyltransferase alpha (AGPAT1)
5. Water + PA(16:0/20:4(5Z,8Z,11Z,14Z)) => DG(16:0/20:4(5Z,8Z,11Z,14Z)/0:0) + Phosphate; catalysed by Lipin 1 (LPIN1)
6. DG(16:0/20:4(5Z,8Z,11Z,14Z)/0:0) + Arachidonyl-CoA => TG(16:0/20:4(5Z,8Z,11Z,14Z)/20:4(5Z,8Z,11Z,14Z))[iso3] + Coenzyme A; catalysed by Diacylglycerol O-acyltransferase 1 (DGAT1)

Linked pathways:
Glycolysis via Dihydroxyacetone phosphate

References:
PMID 8944226, PMID 16305752, PMID 11860120, PMID 19393038, PMID 11827942, PMID 12077321

Pathway: De Novo Triacylglycerol Biosynthesis TG(16:0/20:4(5Z,8Z,11Z,14Z)/20:4(5Z,8Z,11Z,14Z)) (SMP0074144, PW075160)